Path2Models BMID000000141522: Phosphonate and phosphinate metabolism
Organism: Escherichia coli O55:H7 (strain CB9615 / EPEC)
6 reactions and 9 genes.
The model assigns no subsystems; reactions are grouped by the KEGG pathway of their KEGG reaction, so a group may be only a fragment of its pathway. Arrows are two-way because the pipeline did not curate directions.

1. Phosphonoacetate phosphonohydrolase (MNXR6705_i), EC 3.11.1.2
   H2O + hydrogen phosphonatoacetate(2-) ⇌ H(+) + acetate + phosphate  (intracellular)
   Genes: G2583_4934

2. acetyl-CoA:demethylphosphinothricin N-acetyltransferase (MNXR18463_i), EC 2.3.1.-
   H(+) + CoA + N-acetyl demethylphosphinothricin ⇌ acetyl-CoA(4-) + demethyl-phosphinothricin  (intracellular)
   Genes: G2583_1809

3. RXN0-6732.c (MNXR61426_i), EC 2.7.8.37
   H(+) + methylphosphonate + ATP ⇌ alpha-D-ribose 1-methylphosphonate 5-triphosphate + adenine  (intracellular)
   Genes: G2583_4923 or G2583_4926 or G2583_4927 or G2583_4928

4. RXN0-6733.c (MNXR61427_i), EC 3.6.1.63
   2 H(+) + diphosphate(3-) + alpha-D-ribose 1-methylphosphonate 5-phosphate ⇌ alpha-D-ribose 1-methylphosphonate 5-triphosphate + H2O  (intracellular)
   Genes: G2583_4922

5. alpha-D-Ribose 1-methylphosphonate 5-phosphate <=> alpha-D-Ribose-1,2-cyclic-phosphate-5-phosphate + Methane (R10204_i), EC 4.7.1.1
   alpha-D-ribose 1-methylphosphonate 5-phosphate ⇌ kegg_C20440 + methane  (intracellular)
   Genes: G2583_4925

6. alpha-D-Ribose-1,2-cyclic-phosphate-5-phosphate + H2O <=> D-Ribose 1,5-bisphosphate (R10205_i), EC 3.1.4.55
   kegg_C20440 + H2O ⇌ alpha-D-ribose 1,5-bisphosphate  (intracellular)
   Genes: G2583_4919

Genes: G2583_4934, G2583_1809, G2583_4923, G2583_4926, G2583_4927, G2583_4928, G2583_4922, G2583_4925, G2583_4919